One subsystem of Path2Models BMID000000141578, a genome-scale metabolic model of Anaeromyxobacter dehalogenans (strain 2CP-C): 1 reaction and 2 genes.
The model assigns no subsystems; reactions are grouped by the KEGG pathway of their KEGG reaction, so a group may be only a fragment of its pathway. Arrows are two-way because the pipeline did not curate directions.

1. R08034, EC 1.12.7.2, 1.12.99.6, 1.2.7.1, 1.2.7.4, 1.2.99.2, 2.1.1.245
   2,4-Diamino-6-nitrotoluene ⇌ 2,4-Diamino-6-hydroxylaminotoluene  (intracellular)
   Genes: Adeh_0478 or Adeh_0481

Subsystem: Nitrotoluene degradation